Escherichia_coli_K12_SEED_model (yw595/SEED): Riboflavin metabolism
Organism: Escherichia coli K-12
10 reactions and 7 genes.
The model file names no subsystems; reactions are grouped by the subsystem or pathway that their identifiers have in BiGG, VMH, KEGG or MetaCyc, so a group may be only a fragment of its pathway.

1. 5-amino-6-(5-phosphoribitylamino)uracil:NADP+ 1'-oxidoreductase, EC 1.1.1.193
   NADP + 5-Amino-6--5-phosphoribitylaminouracil <-> NADPH + H+ + 5-Amino-6--5-phosphoribosylaminouracil  (cytosol)
   Genes: ribD

2. 3,4-Dihydroxy-2-butanone 4-phosphate synthase, EC 4.1.99.12
   D-Ribulose5-phosphate -> Formate + H+ + 3-4-dihydroxy-2-butanone4-phosphate  (cytosol)
   Genes: ribB

3. 6,7-Dimethyl-8-(1-D-ribityl)lumazine:6,7-dimethyl-8-(1-D-ribityl), EC 2.5.1.78
   4--1-D-Ribitylamino-5-aminouracil + 3-4-dihydroxy-2-butanone4-phosphate <-> 2 H2O + Phosphate + H+ + 6-7-Dimethyl-8--1-D-ribityllumazine  (cytosol)
   Genes: ribC

4. 6,7-Dimethyl-8-(1-D-ribityl)lumazine:6,7-dimethyl-8-(1-D-ribityl), EC 2.5.1.9
   2 6-7-Dimethyl-8--1-D-ribityllumazine -> Riboflavin + 4--1-D-Ribitylamino-5-aminouracil  (cytosol)
   Genes: ribE

5. ATP:riboflavin 5'-phosphotransferase, EC 2.7.1.26
   ATP + Riboflavin <-> ADP + FMN  (cytosol)
   Genes: ribF

6. ATP:FMN adenylyltransferase, EC 2.7.7.2
   ATP + FMN -> PPi + FAD  (cytosol)
   Genes: ribF

7. FAD reductase, EC 1.5.1.30, 1.5.1.45
   NADP + FADH2 -> NADPH + FAD + H+  (cytosol)
   Genes: b2763andb2764

8. GTP 7,8-8,9-dihydrolase (pyrophosphate-forming), EC 3.5.4.25
   3 H2O + GTP -> PPi + Formate + H+ + 2,5-Diamino-6-(5'-phosphoribosylamino)-4-pyrimidineone  (cytosol)
   Genes: ribA

9. 2,5-Diamino-6-hydroxy-4-(5-phosphoribosylamino)-pyrimidine, EC 3.5.4.26
   H2O + H+ + 2,5-Diamino-6-(5'-phosphoribosylamino)-4-pyrimidineone -> NH3 + 5-Amino-6--5-phosphoribosylaminouracil  (cytosol)
   Genes: ribD

10. pyrimidine phosphatase, EC 3.1.3.-
   H2O + 5-Amino-6--5-phosphoribitylaminouracil -> Phosphate + H+ + 4--1-D-Ribitylamino-5-aminouracil  (cytosol)
   Genes: unknown gene

Genes: ribD, ribB, b2763andb2764, ribF, ribA, ribC, ribE